Cardiolipin Biosynthesis CL(a-13:0/a-25:0/i-13:0/a-15:0) (SMP0045062, PW045966)

Organism: Homo sapiens
Category: Disease

Summary:
Cardiolipin (CL) is an important component of the inner mitochondrial membrane where it constitutes about 20% of the total lipid composition. It is essential for the optimal function of numerous enzymes that are involved in mitochondrial energy metabolism. (Wikipedia) Cardiolipin biosynthesis occurs mainly in the mitochondria, but there also exists an alternative synthesis route for CDP-diacylglycerol that takes place in the endoplasmic reticulum. This second route may supplement this pathway. All membrane-localized enzymes are coloured dark green in the image. First, dihydroxyacetone phosphate (or glycerone phosphate) from glycolysis is used by the cytosolic enzyme glycerol-3-phosphate dehydrogenase [NAD(+)] to synthesize sn-glycerol 3-phosphate. Second, the mitochondrial outer membrane enzyme glycerol-3-phosphate acyltransferase esterifies an acyl-group to the sn-1 position of sn-glycerol 3-phosphate to form 1-acyl-sn-glycerol 3-phosphate (lysophosphatidic acid or LPA). Third, the enzyme 1-acyl-sn-glycerol-3-phosphate acyltransferase converts LPA into phosphatidic acid (PA or 1,2-diacyl-sn-glycerol 3-phosphate) by esterifying an acyl-group to the sn-2 position of the glycerol backbone. PA is then transferred to the inner mitochondrial membrane to continue cardiolipin synthesis. Fourth, magnesium-dependent phosphatidate cytidylyltransferase catalyzes the conversion of PA into CDP-diacylglycerol. Fifth, CDP-diacylglycerol--glycerol-3-phosphate 3-phosphatidyltransferase synthesizes phosphatidylglycerophosphate (PGP). Sixth, phosphatidylglycerophosphatase and protein-tyrosine phosphatase dephosphorylates PGP to form phosphatidylglycerol (PG). Last, cardiolipin synthase catalyzes the synthesis of cardiolipin by transferring a phosphatidyl group from a second CDP-diacylglycerol to PG. It requires a divalent metal cation cofactor. Newly synthesized cardiolipins undergo remodeling, a process carried out by the enzyme tafazzin. A mutated tafazzin gene disrupts this post-synthetic remodeling and causes Barth syndrome (BTHS), an X-linked human disease (PMID: 16973164). BTHS patients seem to lack acyl specificity and consequently, many potential cardiolipin species can exist (PMID: 16226238).

Reactions:
1. NADH + Dihydroxyacetone phosphate + Hydrogen Ion => NAD + Glycerol 3-phosphate; catalyst: Glycerol-3-phosphate dehydrogenase [NAD(+)], cytoplasmic (GPD1)
2. Anteisotridecanoyl-CoA + Glycerol 3-phosphate => Coenzyme A + LPA(a-13:0/0:0); catalyst: Glycerol-3-phosphate acyltransferase 1, mitochondrial (GPAM)
3. Anteisopentacosanoyl-CoA + LPA(a-13:0/0:0) => Coenzyme A + PA(a-13:0/a-25:0); catalyst: 1-acyl-sn-glycerol-3-phosphate acyltransferase epsilon (AGPAT5)
4. Cytidine triphosphate + PA(a-13:0/a-25:0) => CDP-DG(a-13:0/a-25:0) + Pyrophosphate; catalyst: Phosphatidate cytidylyltransferase 2 (CDS2); EC 2.7.7.41
5. CDP-DG(a-13:0/a-25:0) + Glycerol 3-phosphate => PGP(a-13:0/a-25:0) + Cytidine monophosphate; catalyst: CDP-diacylglycerol--glycerol-3-phosphate 3-phosphatidyltransferase, mitochondrial (PGS1); EC 2.7.8.5
6. PGP(a-13:0/a-25:0) + Water => PG(a-13:0/a-25:0) + Phosphate; catalyst: Phosphatidylglycerophosphatase and protein-tyrosine phosphatase 1 (PTPMT1)
7. PG(a-13:0/a-25:0) + CDP-DG(i-13:0/a-15:0) => Cytidine monophosphate + CL(a-13:0/a-25:0/i-13:0/a-15:0); catalyst: Cardiolipin synthase (CRLS1)

Linked pathways:
Glycolysis via Dihydroxyacetone phosphate

Proteins:
Phosphatidate cytidylyltransferase 2 (CDS2, O95674); Cardiolipin synthase (CRLS1, Q9UJA2); CDP-diacylglycerol--glycerol-3-phosphate 3-phosphatidyltransferase, mitochondrial (PGS1, Q32NB8); Glycerol-3-phosphate acyltransferase 1, mitochondrial (GPAM, Q9HCL2); Glycerol-3-phosphate dehydrogenase [NAD(+)], cytoplasmic (GPD1, P21695); Phosphatidylglycerophosphatase and protein-tyrosine phosphatase 1 (PTPMT1, Q8WUK0); 1-acyl-sn-glycerol-3-phosphate acyltransferase epsilon (AGPAT5, Q9NUQ2)

Metabolites:
Anteisopentacosanoyl-CoA; Anteisotridecanoyl-CoA; CDP-DG(a-13:0/a-25:0); CDP-DG(i-13:0/a-15:0); CL(a-13:0/a-25:0/i-13:0/a-15:0); Coenzyme A; Cytidine monophosphate; Cytidine triphosphate; Dihydroxyacetone phosphate; Glycerol 3-phosphate; Hydrogen Ion; LPA(a-13:0/0:0); NAD; NADH; PA(a-13:0/a-25:0); PG(a-13:0/a-25:0); PGP(a-13:0/a-25:0); Phosphate; Pyrophosphate; Water

References:
PMID 16678169, PMID 21173190, PMID 22409430, PMID 18238778, PMID 16460752, PMID 24549054, PMID 7772607, PMID 14702039, PMID 17974005